Pathway: Microbial metabolism in diverse environments - Microbacterium neungamense (part 1 of 2)
KEGG pathway mnf01120
Organism: Microbacterium neungamense (Prokaryotes > Bacteria > Actinomycetota > Microbacterium)
The steps and any description are KEGG's general ones. This genome's genes are matched to them by orthology.
Class: Pathway map

## Pentose phosphate pathway (Pentose phosphate cycle) (module M00004, complete in this genome)
1) beta-D-Glucose 6-phosphate <=> D-Glucono-1,5-lactone 6-phosphate. beta-D-Glucose 6-phosphate + NADP+ <=> D-Glucono-1,5-lactone 6-phosphate + NADPH + H+ (R02736, EC 1.1.1.363, 1.1.1.49). Catalysed by glucose-6-phosphate 1-dehydrogenase: JSY13_07100, JSY13_10080. Alternatively: beta-D-Glucose 6-phosphate + NAD+ <=> D-Glucono-1,5-lactone 6-phosphate + NADH + H+ (R10907, EC 1.1.1.363). Catalysed by glucose-6-phosphate 1-dehydrogenase: JSY13_07100, JSY13_10080.
2) D-Glucono-1,5-lactone 6-phosphate <=> 6-Phospho-D-gluconate. D-Glucono-1,5-lactone 6-phosphate + H2O <=> 6-Phospho-D-gluconate (R02035, EC 3.1.1.31). Catalysed by 6-phosphogluconolactonase: pgl (JSY13_07110).
3) 6-Phospho-D-gluconate <=> D-Ribulose 5-phosphate. 6-Phospho-D-gluconate + NADP+ <=> D-Ribulose 5-phosphate + CO2 + NADPH + H+ (R01528, EC 1.1.1.44). Catalysed by 6-phosphogluconate dehydrogenase: gnd (JSY13_00410), gndA (JSY13_08835). Alternatively: 6-Phospho-D-gluconate + NAD+ <=> D-Ribulose 5-phosphate + CO2 + NADH + H+ (R10221, EC 1.1.1.343). Catalysed by 6-phosphogluconate dehydrogenase: gnd, gndA.
4) D-Ribulose 5-phosphate <=> D-Xylulose 5-phosphate (R01529, EC 5.1.3.1). Catalysed by ribulose-phosphate 3-epimerase: rpe (JSY13_06530).
5) From the product of step 3: D-Ribulose 5-phosphate <=> D-Ribose 5-phosphate. D-Ribose 5-phosphate <=> D-Ribulose 5-phosphate (R01056, EC 5.3.1.6). Catalysed by ribose 5-phosphate isomerase B: JSY13_05910.
6) D-Ribose 5-phosphate + D-Xylulose 5-phosphate <=> Sedoheptulose 7-phosphate + D-Glyceraldehyde 3-phosphate. Sedoheptulose 7-phosphate + D-Glyceraldehyde 3-phosphate <=> D-Ribose 5-phosphate + D-Xylulose 5-phosphate (R01641, EC 2.2.1.1). Catalysed by transketolase: JSY13_07085.
7) Sedoheptulose 7-phosphate + D-Glyceraldehyde 3-phosphate <=> D-Erythrose 4-phosphate + D-Fructose 6-phosphate (R08575, EC 2.2.1.2). Catalysed by transaldolase: tal (JSY13_07090), JSY13_11375.
8) D-Erythrose 4-phosphate + D-Xylulose 5-phosphate <=> D-Fructose 6-phosphate + D-Glyceraldehyde 3-phosphate. D-Fructose 6-phosphate + D-Glyceraldehyde 3-phosphate <=> D-Erythrose 4-phosphate + D-Xylulose 5-phosphate (R01067, EC 2.2.1.1). Catalysed by transketolase: JSY13_07085.
9) D-Fructose 6-phosphate <=> alpha-D-Glucose 6-phosphate. alpha-D-Glucose 6-phosphate <=> D-Fructose 6-phosphate (R13199, EC 5.3.1.9). Catalysed by glucose-6-phosphate isomerase: JSY13_07095, pgi (JSY13_09110); glucose-6-phosphate isomerase, archaeal: JSY13_11265.
10) alpha-D-Glucose 6-phosphate <=> beta-D-Glucose 6-phosphate (R02739, EC 5.3.1.9). Catalysed by glucose-6-phosphate isomerase: JSY13_07095, pgi; glucose-6-phosphate isomerase, archaeal: JSY13_11265.

## Methylcitrate cycle (module M00982, complete in this genome)
1) Oxaloacetate + Propanoyl-CoA <=> 2-Methylcitrate. 2-Methylcitrate + CoA <=> Propanoyl-CoA + Oxaloacetate + H2O (R00931, EC 2.3.3.5). Catalysed by 2-methylcitrate synthase: JSY13_11230.
2) 2-Methylcitrate <=> 2-Methyl-trans-aconitate. Reaction R11263. No gene is listed for this step.
3) 2-Methyl-trans-aconitate <=> (Z)-But-2-ene-1,2,3-tricarboxylate. Reaction R11264. No gene is listed for this step.
- Alternative to steps 2-3: 2-Methylcitrate <=> (Z)-But-2-ene-1,2,3-tricarboxylate. 2-Methylcitrate <=> (Z)-But-2-ene-1,2,3-tricarboxylate + H2O (R04424, EC 4.2.1.79). Catalysed by 2-methylcitrate dehydratase: JSY13_11240.
4) (Z)-But-2-ene-1,2,3-tricarboxylate <=> (2S,3R)-3-Hydroxybutane-1,2,3-tricarboxylate. (2S,3R)-3-Hydroxybutane-1,2,3-tricarboxylate <=> (Z)-But-2-ene-1,2,3-tricarboxylate + H2O (R04425, EC 4.2.1.99). Catalysed by aconitate hydratase A / 2-methylisocitrate dehydratase: JSY13_06205.
5) (2S,3R)-3-Hydroxybutane-1,2,3-tricarboxylate <=> Succinate. (2S,3R)-3-Hydroxybutane-1,2,3-tricarboxylate <=> Pyruvate + Succinate (R00409, EC 4.1.3.30). Catalysed by isocitrate/methylisocitrate lyase: aceA (JSY13_10220); methylisocitrate lyase: prpB (JSY13_11235).
6) Succinate <=> Fumarate. Quinone + Succinate <=> Hydroquinone + Fumarate (R02164, EC 1.3.5.1). Catalysed by succinate dehydrogenase flavoprotein subunit: JSY13_08765; succinate dehydrogenase iron-sulfur subunit: JSY13_08770; succinate dehydrogenase cytochrome b subunit: sdhC (JSY13_08755); succinate dehydrogenase membrane anchor subunit: JSY13_08760.
7) Fumarate <=> (S)-Malate. (S)-Malate <=> Fumarate + H2O (R01082, EC 4.2.1.2). Catalysed by fumarate hydratase, class II: JSY13_03265.
8) (S)-Malate <=> Oxaloacetate. (S)-Malate + NAD+ <=> Oxaloacetate + NADH + H+ (R00342, EC 1.1.1.37). Catalysed by malate dehydrogenase: JSY13_01245. Alternatively: (S)-Malate + Quinone <=> Oxaloacetate + Hydroquinone (R00361, EC 1.1.5.4). Catalysed by malate dehydrogenase (quinone): JSY13_09945.

## Phosphate acetyltransferase-acetate kinase pathway, acetyl-CoA => acetate (module M00579, complete in this genome)
1) Acetyl-CoA <=> Acetyl phosphate. Acetyl-CoA + Orthophosphate <=> CoA + Acetyl phosphate (R00230, EC 2.3.1.8). Catalysed by phosphate acetyltransferase: pta (JSY13_09990).
2) Acetyl phosphate <=> Acetate. ATP + Acetate <=> ADP + Acetyl phosphate (R00315, EC 2.7.2.1). Catalysed by acetate kinase: JSY13_09985.

## Reductive pentose phosphate cycle (Calvin cycle) (module M00165, partly present)
1) CO2 + D-Ribulose 1,5-bisphosphate <=> 3-Phospho-D-glycerate. Reaction R00024. No gene is listed for this step.
2) 3-Phospho-D-glycerate <=> 3-Phospho-D-glyceroyl phosphate. ATP + 3-Phospho-D-glycerate <=> ADP + 3-Phospho-D-glyceroyl phosphate (R01512, EC 2.7.2.3). Catalysed by phosphoglycerate kinase: JSY13_07610.
3) 3-Phospho-D-glyceroyl phosphate <=> D-Glyceraldehyde 3-phosphate. D-Glyceraldehyde 3-phosphate + Orthophosphate + NAD+ <=> 3-Phospho-D-glyceroyl phosphate + NADH + H+ (R01061, EC 1.2.1.12). Catalysed by glyceraldehyde 3-phosphate dehydrogenase (phosphorylating): gap (JSY13_07615).
4) D-Glyceraldehyde 3-phosphate <=> Glycerone phosphate (R01015, EC 5.3.1.1). Catalysed by triosephosphate isomerase (TIM): JSY13_07605.
5) D-Glyceraldehyde 3-phosphate + Glycerone phosphate <=> D-Fructose 1,6-bisphosphate. D-Fructose 1,6-bisphosphate <=> Glycerone phosphate + D-Glyceraldehyde 3-phosphate (R01068, EC 4.1.2.13). Catalysed by fructose-bisphosphate aldolase, class II: fbaA (JSY13_03310).
6) D-Fructose 1,6-bisphosphate <=> D-Fructose 6-phosphate. D-Fructose 1,6-bisphosphate + H2O <=> D-Fructose 6-phosphate + Orthophosphate (R00762, EC 3.1.3.11). Catalysed by fructose-1,6-bisphosphatase II: glpX (JSY13_03315).
7) D-Fructose 6-phosphate + D-Glyceraldehyde 3-phosphate <=> D-Erythrose 4-phosphate + D-Xylulose 5-phosphate. Reaction R01067 (JSY13_07085), as in step 8 of module M00004.
8) D-Erythrose 4-phosphate + Glycerone phosphate <=> Sedoheptulose 1,7-bisphosphate. Sedoheptulose 1,7-bisphosphate <=> Glycerone phosphate + D-Erythrose 4-phosphate (R01829, EC 4.1.2.13). Catalysed by fructose-bisphosphate aldolase, class II: fbaA.
9) From the product of step 7: D-Erythrose 4-phosphate + D-Fructose 6-phosphate <=> Sedoheptulose 7-phosphate + D-Glyceraldehyde 3-phosphate. Reaction R08575 (tal, JSY13_11375), as in step 7 of module M00004.
10) From the product of step 8: Sedoheptulose 1,7-bisphosphate <=> Sedoheptulose 7-phosphate. Reaction R01845. No gene is listed for this step.
11) Sedoheptulose 7-phosphate + D-Glyceraldehyde 3-phosphate <=> D-Ribose 5-phosphate + D-Xylulose 5-phosphate. Reaction R01641 (JSY13_07085), as in step 6 of module M00004.
12) D-Ribose 5-phosphate <=> D-Ribulose 5-phosphate. Reaction R01056 (JSY13_05910), as in step 5 of module M00004.
13) From the product of step 11: D-Xylulose 5-phosphate <=> D-Ribulose 5-phosphate. Reaction R01529 (rpe), as in step 4 of module M00004.
14) D-Ribulose 5-phosphate <=> D-Ribulose 1,5-bisphosphate. Reaction R01523. No gene is listed for this step.

## Reductive citrate cycle (Arnon-Buchanan cycle) (module M00173, partly present)
1) Acetyl-CoA <=> Pyruvate. Reaction R01196 or R10866. No gene is listed for this step.
2) Pyruvate <=> Phosphoenolpyruvate. Reaction R00199 or R00206. No gene is listed for this step.
3) Phosphoenolpyruvate <=> Oxaloacetate. Orthophosphate + Oxaloacetate <=> H2O + Phosphoenolpyruvate + CO2 (R00345, EC 4.1.1.31). Catalysed by phosphoenolpyruvate carboxylase: JSY13_03065.
- Alternative to steps 2-3: Pyruvate <=> Oxaloacetate. ATP + Pyruvate + HCO3- <=> ADP + Orthophosphate + Oxaloacetate (R00344, EC 6.4.1.1). Catalysed by pyruvate carboxylase: JSY13_07955.
4) Oxaloacetate <=> (S)-Malate. Reaction R00342 (JSY13_01245), as in step 8 of module M00982.
5) (S)-Malate <=> Fumarate. Reaction R01082 (JSY13_03265), as in step 7 of module M00982.
6) Fumarate <=> Succinate. Reaction R02164 (JSY13_08765, JSY13_08770, sdhC, JSY13_08760), as in step 6 of module M00982.
7) Succinate <=> Succinyl-CoA. ATP + Succinate + CoA <=> ADP + Orthophosphate + Succinyl-CoA (R00405, EC 6.2.1.5). Catalysed by succinyl-CoA synthetase alpha subunit: sucD (JSY13_02520); succinyl-CoA synthetase beta subunit: sucC (JSY13_02515).
8) Succinyl-CoA <=> 2-Oxoglutarate. Reaction R01197. No gene is listed for this step.
9) 2-Oxoglutarate <=> Isocitrate. Isocitrate + NADP+ <=> 2-Oxoglutarate + CO2 + NADPH + H+ (R00267, EC 1.1.1.42). Catalysed by isocitrate dehydrogenase: JSY13_02590.
10) Isocitrate <=> cis-Aconitate. Isocitrate <=> cis-Aconitate + H2O (R01900, EC 4.2.1.3). Catalysed by aconitate hydratase: JSY13_06205.
11) cis-Aconitate <=> Citrate. Citrate <=> cis-Aconitate + H2O (R01325, EC 4.2.1.3). Catalysed by aconitate hydratase: JSY13_06205.
12) Citrate <=> (3S)-Citryl-CoA. Reaction R01322. No gene is listed for this step.
13) (3S)-Citryl-CoA <=> Oxaloacetate + Acetyl-CoA. Reaction R00354. No gene is listed for this step.

## Phenylacetate degradation, phenylaxetate => acetyl-CoA/succinyl-CoA (module M00878, partly present)
1) Phenylacetic acid <=> Phenylacetyl-CoA. Reaction R02539. No gene is listed for this step.
2) Phenylacetyl-CoA <=> 2-(1,2-Epoxy-1,2-dihydrophenyl)acetyl-CoA. Phenylacetyl-CoA + Oxygen + NADPH + H+ <=> 2-(1,2-Epoxy-1,2-dihydrophenyl)acetyl-CoA + H2O + NADP+ (R09838, EC 1.14.13.149). Catalysed by ring-1,2-phenylacetyl-CoA epoxidase subunit PaaA: paaA (JSY13_02825); ring-1,2-phenylacetyl-CoA epoxidase subunit PaaB: paaB (JSY13_02820); ring-1,2-phenylacetyl-CoA epoxidase subunit PaaC: paaC (JSY13_02815); ring-1,2-phenylacetyl-CoA epoxidase subunit PaaD: paaJ (JSY13_02810); ring-1,2-phenylacetyl-CoA epoxidase subunit PaaE: paaK (JSY13_02805).
3) 2-(1,2-Epoxy-1,2-dihydrophenyl)acetyl-CoA <=> 2-Oxepin-2(3H)-ylideneacetyl-CoA (R09837, EC 5.3.3.18). Catalysed by 2-(1,2-epoxy-1,2-dihydrophenyl)acetyl-CoA isomerase: JSY13_02025.
4) 2-Oxepin-2(3H)-ylideneacetyl-CoA <=> 3-Oxo-5,6-dehydrosuberyl-CoA semialdehyde. 2-Oxepin-2(3H)-ylideneacetyl-CoA + H2O <=> 3-Oxo-5,6-dehydrosuberyl-CoA semialdehyde (R09836, EC 3.3.2.12). Catalysed by oxepin-CoA hydrolase / 3-oxo-5,6-dehydrosuberyl-CoA semialdehyde dehydrogenase: paaZ (JSY13_02860).
5) 3-Oxo-5,6-dehydrosuberyl-CoA semialdehyde <=> 3-Oxo-5,6-dehydrosuberyl-CoA. 3-Oxo-5,6-dehydrosuberyl-CoA semialdehyde + NADP+ + H2O <=> 3-Oxo-5,6-dehydrosuberyl-CoA + NADPH + H+ (R09820, EC 1.2.1.91). Catalysed by oxepin-CoA hydrolase / 3-oxo-5,6-dehydrosuberyl-CoA semialdehyde dehydrogenase: paaZ.
6) 3-Oxo-5,6-dehydrosuberyl-CoA <=> 5-Carboxy-2-pentenoyl-CoA. 3-Oxo-5,6-dehydrosuberyl-CoA + CoA <=> 5-Carboxy-2-pentenoyl-CoA + Acetyl-CoA (R09839, EC 2.3.1.223). Catalysed by 2-(1,2-epoxy-1,2-dihydrophenyl)acetyl-CoA isomerase: JSY13_02025.
7) 5-Carboxy-2-pentenoyl-CoA <=> (3S)-3-Hydroxyadipyl-CoA. 5-Carboxy-2-pentenoyl-CoA + H2O <=> (3S)-3-Hydroxyadipyl-CoA (R06942, EC 4.2.1.17). Catalysed by enoyl-CoA hydratase: JSY13_11185.
8) (3S)-3-Hydroxyadipyl-CoA <=> 3-Oxoadipyl-CoA. (3S)-3-Hydroxyadipyl-CoA + NAD+ <=> 3-Oxoadipyl-CoA + NADH + H+ (R06941, EC 1.1.1.157). Catalysed by 3-hydroxybutyryl-CoA dehydrogenase: JSY13_02865.
9) 3-Oxoadipyl-CoA <=> Succinyl-CoA. Succinyl-CoA + Acetyl-CoA <=> CoA + 3-Oxoadipyl-CoA (R00829, EC 2.3.1.16). Catalysed by acetyl-CoA acyltransferase: JSY13_06225, JSY13_11210.

## Assimilatory sulfate reduction, sulfate => H2S (module M00176, partly present)
1) Sulfate <=> Adenylyl sulfate. ATP + Sulfate <=> Diphosphate + Adenylyl sulfate (R00529, EC 2.7.7.4). Catalysed by sulfate adenylyltransferase subunit 1: JSY13_11865; sulfate adenylyltransferase subunit 2: cysD (JSY13_11860).
2) Adenylyl sulfate <=> 3'-Phosphoadenylyl sulfate. Reaction R00509. No gene is listed for this step.
3) 3'-Phosphoadenylyl sulfate <=> Sulfite. Thioredoxin + 3'-Phosphoadenylyl sulfate <=> Thioredoxin disulfide + Sulfite + Adenosine 3',5'-bisphosphate (R02021, EC 1.8.4.8). Catalysed by phosphoadenosine phosphosulfate reductase: JSY13_11855.
4) Sulfite <=> Hydrogen sulfide. Hydrogen sulfide + 6 Oxidized ferredoxin + 3 H2O <=> Sulfite + 6 Reduced ferredoxin + 6 H+ (R00859, EC 1.8.7.1). Catalysed by sulfite reductase (ferredoxin): JSY13_11850.

## Homoprotocatechuate degradation, homoprotocatechuate => 2-oxohept-3-enedioate (module M00533, partly present)
1) 3,4-Dihydroxyphenylacetate <=> 2-Hydroxy-5-carboxymethylmuconate semialdehyde. Reaction R03303. No gene is listed for this step.
2) 2-Hydroxy-5-carboxymethylmuconate semialdehyde <=> 5-Carboxymethyl-2-hydroxymuconate. 2-Hydroxy-5-carboxymethylmuconate semialdehyde + NAD+ + H2O <=> 5-Carboxymethyl-2-hydroxymuconate + NADH + H+ (R04418, EC 1.2.1.60). Catalysed by 5-carboxymethyl-2-hydroxymuconic-semialdehyde dehydrogenase: hpaE (JSY13_02675).
3) 5-Carboxymethyl-2-hydroxymuconate <=> 5-Carboxy-2-oxohept-3-enedioate. Reaction R04379. No gene is listed for this step.
4) 5-Carboxy-2-oxohept-3-enedioate <=> 2-Hydroxyhepta-2,4-dienedioate. 5-Carboxy-2-oxohept-3-enedioate <=> 2-Hydroxyhepta-2,4-dienedioate + CO2 (R04380, EC 4.1.1.68). Catalysed by 5-oxopent-3-ene-1,2,5-tricarboxylate decarboxylase / 2-hydroxyhepta-2,4-diene-1,7-dioate isomerase: JSY13_02685.
5) 2-Hydroxyhepta-2,4-dienedioate <=> 2-Oxohept-3-enedioate. 2-Oxohept-3-enedioate <=> 2-Hydroxyhepta-2,4-dienedioate (R04134, EC 5.3.3.-). Catalysed by 5-oxopent-3-ene-1,2,5-tricarboxylate decarboxylase / 2-hydroxyhepta-2,4-diene-1,7-dioate isomerase: JSY13_02685.

## Further reactions
- Acetyl-CoA <=> Malonyl-CoA. ATP + Acetyl-CoA + HCO3- <=> ADP + Orthophosphate + Malonyl-CoA (R00742, EC 6.4.1.2). Catalysed by acetyl-CoA/propionyl-CoA/long-chain acyl-CoA carboxylase, biotin carboxylase, biotin carboxyl carrier protein: JSY13_00880, JSY13_08685.
- 3-Hydroxypropionyl-CoA <=> Propenoyl-CoA. 3-Hydroxypropionyl-CoA <=> Propenoyl-CoA + H2O (R03045, EC 4.2.1.17). Catalysed by enoyl-CoA hydratase: JSY13_11185.
- Propanoyl-CoA <=> (S)-Methylmalonyl-CoA. ATP + Propanoyl-CoA + HCO3- <=> ADP + Orthophosphate + (S)-Methylmalonyl-CoA (R01859, EC 6.4.1.3). Catalysed by acetyl-CoA/propionyl-CoA/long-chain acyl-CoA carboxylase, biotin carboxylase, biotin carboxyl carrier protein: JSY13_00880, JSY13_08685; propionyl-CoA/long-chain acyl-CoA carboxylase carboxyl transferase subunit: JSY13_08650.
- Crotonoyl-CoA <=> (S)-3-Hydroxybutanoyl-CoA. (S)-3-Hydroxybutanoyl-CoA <=> Crotonoyl-CoA + H2O (R03026, EC 4.2.1.17). Catalysed by enoyl-CoA hydratase: JSY13_11185.
- Acetoacetyl-CoA <=> Acetyl-CoA. 2 Acetyl-CoA <=> CoA + Acetoacetyl-CoA (R00238, EC 2.3.1.16, 2.3.1.9). Catalysed by acetyl-CoA C-acetyltransferase: JSY13_05140; acetyl-CoA acyltransferase: JSY13_06225, JSY13_11210.
- Oxaloacetate + Acetyl-CoA <=> Citrate. Citrate + CoA <=> Acetyl-CoA + H2O + Oxaloacetate (R00351, EC 2.3.3.1, 2.3.3.5). Catalysed by citrate synthase: JSY13_03590; 2-methylcitrate synthase: JSY13_11230.
- Isocitrate <=> Oxalosuccinate. Isocitrate + NADP+ <=> Oxalosuccinate + NADPH + H+ (R01899, EC 1.1.1.42). Catalysed by isocitrate dehydrogenase: JSY13_02590.
- Oxalosuccinate <=> 2-Oxoglutarate. Oxalosuccinate <=> 2-Oxoglutarate + CO2 (R00268, EC 1.1.1.42). Catalysed by isocitrate dehydrogenase: JSY13_02590.
- 2-Oxoglutarate <=> L-Glutamate. L-Glutamate + NADP+ + H2O <=> 2-Oxoglutarate + Ammonia + NADPH + H+ (R00248, EC 1.4.1.13, 1.4.1.4). Catalysed by glutamate dehydrogenase (NADP+): gdhA (JSY13_03060); glutamate synthase (NADPH) large chain: gltB (JSY13_06585); glutamate synthase (NADPH) small chain: JSY13_06590.
- 5-Aminopentanoate <=> 5-Oxopentanoate. 5-Aminopentanoate + 2-Oxoglutarate <=> 5-Oxopentanoate + L-Glutamate (R02274, EC 2.6.1.48). Catalysed by 4-aminobutyrate aminotransferase / (S)-3-amino-2-methylpropionate transaminase / 5-aminovalerate transaminase: gabT (JSY13_10200).
- 5-Oxopentanoate <=> Glutarate. 5-Oxopentanoate + NAD+ + H2O <=> Glutarate + NADH + H+ (R02401, EC 1.2.1.20). Catalysed by succinate-semialdehyde dehydrogenase / glutarate-semialdehyde dehydrogenase: JSY13_10175, JSY13_10180.
- Glutaryl-CoA <=> Crotonoyl-CoA. Glutaryl-CoA + Electron-transferring flavoprotein <=> Crotonoyl-CoA + Reduced electron-transferring flavoprotein + CO2 (R02488, EC 1.3.8.6). Catalysed by glutaryl-CoA dehydrogenase: JSY13_02505.
- Glycine <=> L-Serine. 5,10-Methylenetetrahydrofolate + Glycine + H2O <=> Tetrahydrofolate + L-Serine (R00945, EC 2.1.2.1). Catalysed by glycine hydroxymethyltransferase: JSY13_02640.
- 2-Phospho-D-glycerate <=> Phosphoenolpyruvate. 2-Phospho-D-glycerate <=> Phosphoenolpyruvate + H2O (R00658, EC 4.2.1.11). Catalysed by enolase 1/2/3: eno (JSY13_03150).
- trans-Cinnamate <=> cis-3-(3-Carboxyethenyl)-3,5-cyclohexadiene-1,2-diol. trans-Cinnamate + Oxygen + NADH + H+ <=> cis-3-(3-Carboxyethenyl)-3,5-cyclohexadiene-1,2-diol + NAD+ (R06783, EC 1.14.12.19). Catalysed by 3-phenylpropionate/trans-cinnamate dioxygenase ferredoxin reductase component: JSY13_01625; 3-phenylpropionate/trans-cinnamate dioxygenase ferredoxin component: JSY13_07060.
- Acetate <=> Acetyl-CoA. ATP + Acetate + CoA <=> AMP + Diphosphate + Acetyl-CoA (R00235, EC 6.2.1.1). Catalysed by acetyl-CoA synthetase: acs (JSY13_09850).
- 10-Formyltetrahydrofolate <=> 5,10-Methenyltetrahydrofolate. 5,10-Methenyltetrahydrofolate + H2O <=> 10-Formyltetrahydrofolate + H+ (R01655, EC 3.5.4.9). Catalysed by methylenetetrahydrofolate dehydrogenase (NADP+) / methenyltetrahydrofolate cyclohydrolase: JSY13_02645.
- 5,10-Methenyltetrahydrofolate <=> 5,10-Methylenetetrahydrofolate. 5,10-Methylenetetrahydrofolate + NADP+ <=> 5,10-Methenyltetrahydrofolate + NADPH (R01220, EC 1.5.1.5). Catalysed by methylenetetrahydrofolate dehydrogenase (NADP+) / methenyltetrahydrofolate cyclohydrolase: JSY13_02645.
- 5,10-Methylenetetrahydrofolate <=> 5-Methyltetrahydrofolate. 5-Methyltetrahydrofolate + NAD+ <=> 5,10-Methylenetetrahydrofolate + NADH + H+ (R07168, EC 1.5.1.54). Catalysed by methylenetetrahydrofolate reductase (NADH): JSY13_08495.
- Maleic acid <=> Fumarate (R01087, EC 5.2.1.1). Catalysed by maleate isomerase: JSY13_11820.
- (2R)-O-Phospho-3-sulfolactate <=> (2R)-3-Sulfolactate. (2R)-O-Phospho-3-sulfolactate + H2O <=> (2R)-3-Sulfolactate + Orthophosphate (R05789, EC 3.1.3.71). Catalysed by 2-phosphosulfolactate phosphatase: JSY13_01925.
- (2R)-3-Sulfolactate <=> 3-Sulfopyruvate. (2R)-3-Sulfolactate + NAD+ <=> 3-Sulfopyruvate + NADH + H+ (R07136, EC 1.1.1.37). Catalysed by malate dehydrogenase: JSY13_01245.
- L-Aspartate <=> 4-Phospho-L-aspartate. ATP + L-Aspartate <=> ADP + 4-Phospho-L-aspartate (R00480, EC 2.7.2.4). Catalysed by aspartate kinase: JSY13_09955.
- 2-Dehydro-3-deoxy-6-phospho-D-gluconate <=> Pyruvate + D-Glyceraldehyde 3-phosphate. 2-Dehydro-3-deoxy-6-phospho-D-gluconate <=> D-Glyceraldehyde 3-phosphate + Pyruvate (R05605, EC 4.1.2.14). Catalysed by 2-dehydro-3-deoxyphosphogluconate aldolase / (4S)-4-hydroxy-2-oxoglutarate aldolase: JSY13_11425.
- 3-Oxopropanoate <=> Acetyl-CoA. 3-Oxopropanoate + CoA + NAD+ <=> Acetyl-CoA + CO2 + NADH + H+ (R00705, EC 1.2.1.18, 1.2.1.27). Catalysed by malonate-semialdehyde dehydrogenase (acetylating) / methylmalonate-semialdehyde dehydrogenase: JSY13_11200.
